One subsystem of EMBL GEMs Fusobacterium perfoetens ATCC 29250, a genome-scale metabolic model of Fusobacterium perfoetens ATCC 29250: 5 reactions and 2 genes.
The model file names no subsystems; reactions are grouped by the subsystem or pathway that their identifiers have in BiGG, VMH, KEGG or MetaCyc, so a group may be only a fragment of its pathway.

- Agmatine + H2O -> H+ + Ammonium + N-Carbamoylputrescine in the cytosol. Agmatine deaminase (EC 3.5.3.12), no gene assigned.
- 2 H+ + 2 H2O + N-Carbamoylputrescine -> Bicarbonate + Ammonium + Putrescine in the cytosol. N-carbamoylputrescine amidohydrolase, encoded by T364_RS0109025 [WP_035945611_1].
- Allantoin + H2O -> Allantoate + H+ in the cytosol. Allantoinase (EC 3.5.2.5), encoded by T364_RS0103470 [WP_027128347_1].
- 3 Menaquinol 8 [cytosol] + 2 H+ [periplasm] + Nitrite [periplasm] -> 3 Menaquinone 8 [cytosol] + 2 H2O [periplasm] + Ammonium [periplasm]. Nitrite Reductase (Menaquinole-8, periplasm), no gene assigned.
- 2 H+ + H2O + (-)-Ureidoglycolate -> CO2 + Glyoxylate + 2 Ammonium in the cytosol. Ureidoglycolate hydrolase (EC 3.5.3.19), no gene assigned.

Genes: T364_RS0103470, T364_RS0109025

Subsystem: Nitrogen metabolism